De Novo Triacylglycerol Biosynthesis TG(18:1(11Z)/22:0/20:5(5Z,8Z,11Z,14Z,17Z)) (SMP0154774)

Organism: Bos taurus
Category: Metabolite Pathway / Metabolic
Propagated by homology from SMP0021759

Reactions among these elements
1. Dihydroxyacetone phosphate + NADH => Glycerol 3-phosphate + NAD; catalyst: Glycerol-3-phosphate dehydrogenase [NAD(+)], cytoplasmic (GPD1)
2. cis-Vaccenoyl-CoA + Glycerol 3-phosphate => Coenzyme A + LysoPA(18:1(11Z)/0:0); catalyst: Glycerol-3-phosphate acyltransferase (GNPAT), glycerol-3-phosphate acyltransferase
3. LysoPA(18:1(11Z)/0:0) + Docosanoyl-CoA => Coenzyme A + PA(18:1(11Z)/22:0); catalyst: 1-Acyl-sn-glycerol-3-phosphate acyltransferase (AGPAT1)
4. PA(18:1(11Z)/22:0) + Water => DG(18:1(11Z)/22:0/0:0) + Phosphate; catalyst: Phosphatidate phosphatase
5. DG(18:1(11Z)/22:0/0:0) + Eicosapentaenoyl-CoA => TG(18:1(11Z)/22:0/20:5(5Z,8Z,11Z,14Z,17Z)) + Coenzyme A; catalyst: Diacylglycerol O-acyltransferase

Proteins
Glycerol-3-phosphate dehydrogenase [NAD(+)], cytoplasmic (GPD1, Q5EA88)

Metabolites
cis-Vaccenoyl-CoA; Coenzyme A; DG(18:1(11Z)/22:0/0:0); Dihydroxyacetone phosphate; Docosanoyl-CoA; Eicosapentaenoyl-CoA; Glycerol 3-phosphate; Hydrogen Ion; LysoPA(18:1(11Z)/0:0); NAD; NADH; PA(18:1(11Z)/22:0); Phosphate; TG(18:1(11Z)/22:0/20:5(5Z,8Z,11Z,14Z,17Z)); Water

Summary
A triglyceride (TG, triacylglycerol, TAG, or triacylglyceride) is an ester derived from glycerol and three fatty acids. Triglycerides are the main constituents of body fat in humans and other animals, as well as vegetable fat. They are also present in the blood to enable the bidirectional transference of adipose fat and blood glucose from the liver, and are a major component of human skin oils. (Wikipedia) De novo biosynthesis of triglycerides is also known as the phosphatidic acid pathway, and it is mainly associated with the liver and adipose tissue. All membrane-localized enzymes are coloured dark green in the image. First, dihydroxyacetone phosphate (or glycerone phosphate) from glycolysis is used by the cytosolic enzyme glycerol-3-phosphate dehydrogenase [NAD(+)] to synthesize sn-glycerol 3-phosphate. Second, the mitochondrial outer membrane enzyme glycerol-3-phosphate acyltransferase esterifies an acyl-group to the sn-1 position of sn-glycerol 3-phosphate to form 1-acyl-sn-glycerol 3-phosphate (lysophosphatidic acid or LPA). The next three steps are localized to the endoplasmic reticulum membrane. The enzyme 1-acyl-sn-glycerol-3-phosphate acyltransferase converts LPA into phosphatidic acid (1,2-diacyl-sn-glycerol 3-phosphate) by esterifying an acyl-group to the sn-2 position of the glycerol backbone. Next, magnesium-dependent phosphatidate phosphatase catalyzes the conversion of phosphatidic acid into diacylglycerol. Last, the enzyme diacylglycerol O-acyltransferase synthesizes triacylglycerol from diacylglycerol and a fatty acyl-CoA.

References
PMID 16305752, PMID 16276094, PMID 11860120, PMID 19393038, PMID 11827942, PMID 12077321